Glycine, serine and threonine metabolism in Thomasclavelia spiroformis DSM 1552
Subsystem of . (ModelSEED/MicrobiomeNotebooks), a genome-scale metabolic model of Thomasclavelia spiroformis DSM 1552. It holds 17 reactions and 18 genes.
The model file names no subsystems; reactions are grouped by the subsystem or pathway that their identifiers have in BiGG, VMH, KEGG or MetaCyc, so a group may be only a fragment of its pathway.

- ATP + L-Aspartate <=> ADP + 4-Phospho-L-aspartate in the cytosol. ATP:L-aspartate 4-phosphotransferase (EC 2.7.2.4), encoded by IKAFOJ_09275 or IKAFOJ_10640.
- NADPH + H+ + 4-Phospho-L-aspartate => NADP + Phosphate + L-Aspartate4-semialdehyde in the cytosol. L-Aspartate-4-semialdehyde:NADP+ oxidoreductase (phosphorylating) (EC 1.2.1.11), encoded by IKAFOJ_10645.
- NAD + L-Homoserine <=> NADH + H+ + L-Aspartate4-semialdehyde in the cytosol. L-Homoserine:NAD+ oxidoreductase (EC 1.1.1.3), encoded by IKAFOJ_10635.
- NADP + L-Homoserine <=> NADPH + H+ + L-Aspartate4-semialdehyde in the cytosol. L-Homoserine:NADP+ oxidoreductase (EC 1.1.1.3), encoded by IKAFOJ_10635.
- ATP + Glycerate => ADP + H+ + 3-Phosphoglycerate in the cytosol. ATP:(R)-glycerate 3-phosphotransferase (EC 2.7.1.31), encoded by IKAFOJ_03365.
- NAD + 3-Phosphoglycerate <=> NADH + H+ + 3-Phosphonooxypyruvate in the cytosol. 3-Phospho-D-glycerate:NAD+ 2-oxidoreductase (EC 1.1.1.95), encoded by IKAFOJ_01465 or IKAFOJ_03160.
- 2-Oxoglutarate + phosphoserine <=> L-Glutamate + 3-Phosphonooxypyruvate in the cytosol. 3-Phosphoserine:2-oxoglutarate aminotransferase (EC 2.6.1.52), encoded by IKAFOJ_01460.
- ATP + L-Homoserine => ADP + H+ + O-Phospho-L-homoserine in the cytosol. ATP:L-homoserine O-phosphotransferase (EC 2.7.1.39), encoded by IKAFOJ_10625.
- H2O + O-Phospho-L-homoserine => Phosphate + L-Threonine in the cytosol. O-phospho-L-homoserine phosphate-lyase (adding water;L-threonine-forming) (EC 4.2.3.1, 4.2.99.2), encoded by IKAFOJ_10630.
- L-Threonine => NH3 + 2-Oxobutyrate in the cytosol. L-threonine ammonia-lyase (2-oxobutanoate-forming) (EC 4.3.1.19), encoded by IKAFOJ_10865.
- L-Threonine <=> Glycine + Acetaldehyde in the cytosol. L-threonine acetaldehyde-lyase (glycine-forming) (EC 4.1.2.5), encoded by IKAFOJ_11310.
- H2O + Glycine + 5-10-Methylenetetrahydrofolate <=> L-Serine + Tetrahydrofolate in the cytosol. 5,10-Methylenetetrahydrofolate:glycine hydroxymethyltransferase (EC 2.1.2.1), encoded by IKAFOJ_00355.
- L-Serine => NH3 + Pyruvate in the cytosol. L-serine ammonia-lyase (EC 4.2.1.13, 4.3.1.17, 4.3.1.19), encoded by IKAFOJ_10865 or (IKAFOJ_07335 and IKAFOJ_07335).
- L-Serine + Indoleglycerol phosphate => H2O + L-Tryptophan + Glyceraldehyde3-phosphate in the cytosol. L-serine hydro-lyase [adding 1-C-(indol-3-yl)glycerol 3-phosphate; L-tryptophan and glyceraldehyde-3-phosphate-forming] (EC 4.2.1.20), encoded by IKAFOJ_08890 and IKAFOJ_08885.
- L-Allothreonine <=> Glycine + Acetaldehyde in the cytosol. L-Allothreonine acetaldehyde-lyase (EC 4.1.2.48, 4.1.2.49, 4.1.2.5), encoded by IKAFOJ_11310.
- H2O + phosphoserine => Phosphate + L-Serine in the cytosol. O-phospho-L-serine phosphohydrolase (EC 3.1.3.3), encoded by IKAFOJ_10215.
- NAD + Choline <=> NADH + H+ + Betaine aldehyde in the cytosol. choline dehydrogenase (EC 1.1.1.1), encoded by IKAFOJ_10915.

Genes: IKAFOJ_10865, IKAFOJ_07335, IKAFOJ_09275, IKAFOJ_10640, IKAFOJ_03365, IKAFOJ_00355, IKAFOJ_10635, IKAFOJ_10645, IKAFOJ_10625, IKAFOJ_10215, IKAFOJ_10630, IKAFOJ_01465, IKAFOJ_03160, IKAFOJ_11310, IKAFOJ_10915, IKAFOJ_08890, IKAFOJ_08885, IKAFOJ_01460